Glutathione metabolism in an organism or community that the file does not name
Subsystem of 1496.3082.PATRIC.KEGGprot.bhi (csbl/cdifficile_diet_interactions), a genome-scale metabolic model of an organism or community that the file does not name. It holds 8 reactions and 8 genes.
The model file names no subsystems; reactions are grouped by the subsystem or pathway that their identifiers have in BiGG, VMH, KEGG or MetaCyc, so a group may be only a fragment of its pathway.
Identifiers like cdf:CD630_08900 are KEGG genes, often of other species, which seem to stand in for this genome's matching genes.

- Cadaverine + S-Adenosylmethioninamine <=> Aminopropylcadaverine + H+ + 5-Methylthioadenosine in the cytosol. S-adenosylmethioninamine:cadaverine 3-aminopropyltransferase (EC 2.5.1.16), encoded by cdf:CD630_08900.
- R-S-Glutathione + H2O <=> R-S-Cysteinylglycine + L-Glutamate in the cytosol. (5-Glutamyl)-peptide:amino-acid 5-glutamyltransferase (EC 2.3.2.2), encoded by cdf:CD630_15340.
- H2O + GSH <=> L-Glutamate + Cys-Gly in the cytosol. Glutathione Gamma-Glutamylaminopeptidase (EC 2.3.2.2, 3.4.19.13), encoded by cdf:CD630_15340.
- Cys-Gly + H2O <=> Glycine + L-Cysteine in the cytosol. L-cysteinylglycine dipeptidase (EC 3.4.11.1, 3.4.11.2, 3.4.11.23), encoded by ise:JBKA6_1364 or cdf:CD630_13000 or cdf:CD630_07080 or fla:SY85_08705.
- R-S-Cysteinylglycine + H2O <=> Glycine + R-S-Alanine in the cytosol. Cytosol Aminopeptidase (EC 3.4.11.1, 3.4.11.2, 3.4.11.23), encoded by ise:JBKA6_1364 or cdf:CD630_13000 or cdf:CD630_07080 or fla:SY85_08705.
- L-Amino acid + GSH <=> (5-L-Glutamyl)-L-amino acid + Cys-Gly in the cytosol. Glutathione:L-Amino-Acid 5-Glutamyltransferase (EC 2.3.2.2), encoded by cdf:CD630_15340.
- H2O2 + 2 GSH => 2 H2O + Oxidized glutathione in the cytosol. GLUTATHIONE PEROXIDASE 6 (EC 1.11.1.9), encoded by hyh:D3Y59_01250.
- NADPH + H+ + Oxidized glutathione <=> NADP + 2 GSH in the cytosol. Glutathione Reductase (Nadph) (EC 1.6.4.2, 1.8.1.7), encoded by llm:llmg_2331.